D-Glutamine and D-Glutamate Metabolism (SMP0385133)

Organism: Campylobacter jejuni subsp. jejuni ICDCCJ07004
Category: Metabolite Pathway / Metabolic
Propagated by homology from SMP0000792

Description:
L-Glutamine is transported into the cytoplasm through a glutamine ABC transporter. Once inside, L-glutamine is metabolized with glutaminase to produce an L-glutamic acid. This process can be reversed through a glutamine synthetase resulting in L-glutamine. L-glutamic acid can also be transported into the cytoplasm through various methods: a glutamate/aspartate:H+ symporter GltP, a glutamate:sodium symporter, or a glutamate/aspartate ABC transporter. L-Glutamic acid can proceed to L-glutamate metabolism or it can undergo a reversible reaction through a glutamate racemase resulting in D-glutamic acid. This compound can also be obtained from D-glutamine interacting with a glutaminase. D-Glutamic acid reacts with UDP-N-acetylmuramoyl-L-alanine through an ATP-driven UDP-N-acetylmuramoylalanine-D-glutamate ligase resulting in a UDP-N-acetylmuramoyl-L-alanyl-D-glutamate which is then integrated into peptidoglycan biosynthesis. UDP-N-acetylmuramoyl-L-alanine comes from the amino sugar and nucleotide sugar metabolism product, UDP-N-acetylmuraminate which reacts with L-alanine through an ATP-driven UDP-N-acetylmuramate-L-alanine ligase.